long chain fatty acid ester synthesis (engineered) in an organism or community that the file does not name
Subsystem of gapseq_com (YunliEricHsieh/IMIC), a genome-scale metabolic model of an organism or community that the file does not name. It holds 38 reactions and 39 genes.
The model file names no subsystems; reactions are grouped by the subsystem or pathway that their identifiers have in BiGG, VMH, KEGG or MetaCyc, so a group may be only a fragment of its pathway.

1. ethanol:quinone oxidoreductase (MNXR173721_c8)
   Ethanol-c0 + Q-c0 => QH2-c0 + Acetaldehyde-c0  (c 8)
   Genes: HLX50_22555

2. pyruvate:thiamin diphosphate acetaldehydetransferase (decarboxylating) (MNXR102428_c8)
   H+-c0 + Pyruvate-c0 + TPP-c0 => CO2-c0 + 2-Hydroxyethyl-ThPP-c0  (c 8)
   Genes: HLX50_21900

3. Butanoate:CoA ligase (AMP-forming) (MNXR147173_c8)
   ATP-c0 + Butyrate-c0 + CoA-c0 => H+-c0 + PPi-c0 + Butyryl-CoA-c0 + AMP-c0  (c 8)
   Genes: HLX50_02140 or HLX50_04245 or HLX50_08315

4. fatty-acid--CoA ligase (Iso-C16:1) (MNXR136150_c8_r)
   H+-c0 + PPi-c0 + AMP-c0 + Iso-C16-c0 => ATP-c0 + CoA-c0 + Fatty acid (Iso-C16-c0  (c 8)
   Genes: HLX50_21315

5. Palmitate:CoA ligase (AMP-forming) (MNXR191008_c8)
   Palmitate-c0 + ATP-c0 + CoA-c0 => H+-c0 + PPi-c0 + Palmitoyl-CoA-c0 + AMP-c0  (c 8)
   Genes: HLX50_05355 or HLX50_09775 or HLX50_10420 or HLX50_18945 or HLX50_19225

6. fatty-acid--CoA ligase (anteiso-C17:1) (MNXR136151_c8_r)
   H+-c0 + PPi-c0 + AMP-c0 + Anteiso-C17-c0 => ATP-c0 + CoA-c0 + Fatty acid (Anteiso-C17-c0  (c 8)
   Genes: HLX50_02045

7. FACOAL140(ISO) (MNXR134815_c8)
   ATP-c0 + CoA-c0 + fa1-c0 => PPi-c0 + AMP-c0 + fa1coa-c0  (c 8)
   Genes: HLX50_01035 or HLX50_03260 or HLX50_03455 or HLX50_14990 or HLX50_20295 or HLX50_22670 or HLX50_20085 or HLX50_22525

8. fatty-acid--CoA ligase (Iso-C17:1) (MNXR136152_c8_r)
   H+-c0 + PPi-c0 + AMP-c0 + Iso-C17-c0 => ATP-c0 + CoA-c0 + Fatty acid (Iso-C17-c0  (c 8)
   Genes: HLX50_09390

9. FACOAL150(anteiso) (MNXR134816_c8)
   ATP-c0 + CoA-c0 + fa4-c0 => PPi-c0 + AMP-c0 + fa4coa-c0  (c 8)
   Genes: HLX50_01035 or HLX50_03260 or HLX50_03455 or HLX50_14990 or HLX50_20295 or HLX50_22670 or HLX50_10105

10. FACOAL150(ISO) (MNXR134817_c8)
   ATP-c0 + CoA-c0 + fa3-c0 => PPi-c0 + AMP-c0 + fa3coa-c0  (c 8)
   Genes: HLX50_01035 or HLX50_03260 or HLX50_03455 or HLX50_14990 or HLX50_20295 or HLX50_22670 or HLX50_10105

11. FACOAL160(ISO) (MNXR134818_c8)
   ATP-c0 + CoA-c0 + fa6-c0 => PPi-c0 + AMP-c0 + fa6coa-c0  (c 8)
   Genes: HLX50_01035 or HLX50_03260 or HLX50_03455 or HLX50_14990 or HLX50_20295 or HLX50_22670 or HLX50_10105

12. FACOAL170(anteiso) (MNXR134819_c8)
   ATP-c0 + CoA-c0 + fa12-c0 => PPi-c0 + AMP-c0 + fa12coa-c0  (c 8)
   Genes: HLX50_01035 or HLX50_03260 or HLX50_03455 or HLX50_14990 or HLX50_20295 or HLX50_22670 or HLX50_10105

13. FACOAL170(ISO) (MNXR134820_c8)
   ATP-c0 + CoA-c0 + fa11-c0 => PPi-c0 + AMP-c0 + fa11coa-c0  (c 8)
   Genes: HLX50_01035 or HLX50_03260 or HLX50_03455 or HLX50_14990 or HLX50_20295 or HLX50_22670 or HLX50_10105

14. acyl-coenzyme A ligase (MNXR191004_c8)
   ATP-c0 + Myristic acid-c0 + CoA-c0 => H+-c0 + PPi-c0 + Myristoyl-CoA-c0 + AMP-c0  (c 8)
   Genes: HLX50_00875

15. fatty-acid-CoA ligase (decanoate transport via vectoral Co-A coupling) (MNXR135804_c8)
   ATP-c0 [c 8] + CoA-c0 [c 8] + H+-e0 [extracellular space] + Decanoate-e0 [extracellular space] => 2 H+-c0 [c 8] + Decanoyl-CoA-c0 [c 8] + PPi-c0 [c 8] + AMP-c0 [c 8]
   Genes: HLX50_10900

16. fatty-acid-CoA ligase (dodecanoate transport via vectoral Co-A coupling) (MNXR135805_c8)
   ATP-c0 [c 8] + CoA-c0 [c 8] + H+-e0 [extracellular space] + ddca-e0 [extracellular space] => 2 H+-c0 [c 8] + PPi-c0 [c 8] + Lauroyl-CoA-c0 [c 8] + AMP-c0 [c 8]
   Genes: HLX50_00170

17. fatty-acid-CoA ligase (tetradecanoate transport via vectoral Co-A coupling) (MNXR188940_c8)
   ATP-c0 [c 8] + CoA-c0 [c 8] + H+-e0 [extracellular space] + Myristic acid-e0 [extracellular space] => 2 H+-c0 [c 8] + PPi-c0 [c 8] + Myristoyl-CoA-c0 [c 8] + AMP-c0 [c 8]
   Genes: HLX50_12195

18. fatty-acid-CoA ligase (tetradecenoate transport via vectoral Co-A coupling) (MNXR135807_c8)
   ATP-c0 [c 8] + CoA-c0 [c 8] + H+-e0 [extracellular space] + tetradecenoate-e0 [extracellular space] => H+-c0 [c 8] + PPi-c0 [c 8] + AMP-c0 [c 8] + Tetradecenoyl-CoA-c0 [c 8]
   Genes: HLX50_09545

19. fatty-acid-CoA ligase (hexadecanoate transport via vectoral Co-A coupling) (MNXR188609_c8)
   ATP-c0 [c 8] + CoA-c0 [c 8] + H+-e0 [extracellular space] + Palmitate-e0 [extracellular space] => 2 H+-c0 [c 8] + PPi-c0 [c 8] + Palmitoyl-CoA-c0 [c 8] + AMP-c0 [c 8]
   Genes: HLX50_12035

20. fatty-acid-CoA ligase (hexadecenoate transport via vectoral Co-A coupling) (MNXR135808_c8)
   ATP-c0 [c 8] + CoA-c0 [c 8] + H+-e0 [extracellular space] + hexadecenoate-e0 [extracellular space] => H+-c0 [c 8] + PPi-c0 [c 8] + Hexadecenoyl-CoA-c0 [c 8] + AMP-c0 [c 8]
   Genes: HLX50_07235

21. fatty-acid-CoA ligase (octadecanoate transport via vectoral Co-A coupling) (MNXR188563_c8)
   ATP-c0 [c 8] + CoA-c0 [c 8] + H+-e0 [extracellular space] + ocdca-e0 [extracellular space] => 2 H+-c0 [c 8] + PPi-c0 [c 8] + strcoa-c0 [c 8] + AMP-c0 [c 8]
   Genes: HLX50_12750 or HLX50_12775

22. fatty-acid-CoA ligase (octadecenoate transport via vectoral Co-A coupling) (MNXR135809_c8)
   ATP-c0 [c 8] + CoA-c0 [c 8] + H+-e0 [extracellular space] + octadecenoate-e0 [extracellular space] => H+-c0 [c 8] + PPi-c0 [c 8] + 2 Oleoyl-CoA-c0 [c 8] + AMP-c0 [c 8]
   Genes: HLX50_12750 or HLX50_12775

23. fatty-acid-CoA ligase (hexanoate transport via vectoral Co-A coupling) (MNXR135810_c8)
   ATP-c0 [c 8] + CoA-c0 [c 8] + H+-e0 [extracellular space] + Hexanoate-e0 [extracellular space] => 2 H+-c0 [c 8] + PPi-c0 [c 8] + Hexanoyl-CoA-c0 [c 8] + AMP-c0 [c 8]
   Genes: HLX50_19340

24. fatty-acid-CoA ligase (octanoate transport via vectoral Co-A coupling) (MNXR135811_c8)
   ATP-c0 [c 8] + CoA-c0 [c 8] + H+-e0 [extracellular space] + octanoate-e0 [extracellular space] => 2 H+-c0 [c 8] + Octanoyl-CoA-c0 [c 8] + PPi-c0 [c 8] + AMP-c0 [c 8]
   Genes: HLX50_06835

25. octanoyl-CoA ligase (MNXR191037_c8)
   ATP-c0 + CoA-c0 + octanoate-c0 => H+-c0 + Octanoyl-CoA-c0 + PPi-c0 + AMP-c0  (c 8)
   Genes: HLX50_05355 or HLX50_09775 or HLX50_10420 or HLX50_18945 or HLX50_19225

26. fatty-acid--CoA ligase (octadecynoate) (MNXR136032_c8)
   ATP-c0 + octadecynoate-c0 + CoA-c0 => PPi-c0 + AMP-c0 + Octadecynoyl-CoA-c0  (c 8)
   Genes: HLX50_05355 or HLX50_09775 or HLX50_10420 or HLX50_18945 or HLX50_19225

27. acyl-coenzyme A ligase (MNXR190231_c8)
   ocdca-c0 + ATP-c0 + CoA-c0 => H+-c0 + PPi-c0 + strcoa-c0 + AMP-c0  (c 8)
   Genes: HLX50_05355 or HLX50_09775 or HLX50_10420 or HLX50_18945 or HLX50_19225

28. acyl-coenzyme A ligase (MNXR191000_c8)
   ATP-c0 + ddca-c0 + CoA-c0 => H+-c0 + PPi-c0 + Lauroyl-CoA-c0 + AMP-c0  (c 8)
   Genes: HLX50_05355 or HLX50_09775 or HLX50_10420 or HLX50_18945 or HLX50_19225

29. RXN-13614.c (MNXR190996_c8)
   Decanoate-c0 + ATP-c0 + CoA-c0 => H+-c0 + Decanoyl-CoA-c0 + PPi-c0 + AMP-c0  (c 8)
   Genes: HLX50_05355 or HLX50_09775 or HLX50_10420 or HLX50_18945 or HLX50_19225

30. fatty-acid--CoA ligase (Iso-C16:1) (MNXR136150_c8)
   ATP-c0 + CoA-c0 + Fatty acid (Iso-C16-c0 => H+-c0 + PPi-c0 + AMP-c0 + Iso-C16-c0  (c 8)
   Genes: HLX50_07270

31. fatty-acid--CoA ligase (anteiso-C17:1) (MNXR136151_c8)
   ATP-c0 + CoA-c0 + Fatty acid (Anteiso-C17-c0 => H+-c0 + PPi-c0 + AMP-c0 + Anteiso-C17-c0  (c 8)
   Genes: HLX50_07270

32. fatty-acid--CoA ligase (Iso-C17:1) (MNXR136152_c8)
   ATP-c0 + CoA-c0 + Fatty acid (Iso-C17-c0 => H+-c0 + PPi-c0 + AMP-c0 + Iso-C17-c0  (c 8)
   Genes: HLX50_07270

33. fatty-acid--CoA ligase (Iso-C14:0) (MNXR136347_c8)
   ATP-c0 + CoA-c0 + fa1-c0 => PPi-c0 + AMP-c0 + Iso-C14-c0  (c 8)
   Genes: HLX50_10455

34. fatty-acid--CoA ligase (anteiso-C15:0) (MNXR136348_c8)
   ATP-c0 + CoA-c0 + fa4-c0 => PPi-c0 + AMP-c0 + Anteiso-C15-c0  (c 8)
   Genes: HLX50_22555

35. fatty-acid--CoA ligase (Iso-C15:0) (MNXR136349_c8)
   ATP-c0 + CoA-c0 + fa3-c0 => PPi-c0 + AMP-c0 + Iso-C15-c0  (c 8)
   Genes: HLX50_21030

36. fatty-acid--CoA ligase (Iso-C16:0) (MNXR136350_c8)
   ATP-c0 + CoA-c0 + fa6-c0 => PPi-c0 + AMP-c0 + Iso-C16-c0  (c 8)
   Genes: HLX50_08245

37. fatty-acid--CoA ligase (Iso-C17:0) (MNXR136352_c8)
   ATP-c0 + CoA-c0 + fa11-c0 => PPi-c0 + AMP-c0 + Iso-C17-c0  (c 8)
   Genes: HLX50_04185 or HLX50_19545

38. RXN-9644.c (MNXR151340_c8)
   Oleate-c0 + ATP-c0 + CoA-c0 => H+-c0 + PPi-c0 + 2 Oleoyl-CoA-c0 + AMP-c0  (c 8)
   Genes: HLX50_09390

Genes: HLX50_21900, HLX50_02140, HLX50_04245, HLX50_08315, HLX50_05355, HLX50_09775, HLX50_10420, HLX50_18945, HLX50_19225, HLX50_01035, HLX50_03260, HLX50_03455, HLX50_14990, HLX50_20295, HLX50_22670, HLX50_20085, HLX50_22525, HLX50_10105, HLX50_00875, HLX50_10900, HLX50_00170, HLX50_12195, HLX50_09545, HLX50_12035, HLX50_07235, HLX50_12750, HLX50_12775, HLX50_19340, HLX50_06835, HLX50_07270, HLX50_10455, HLX50_22555, HLX50_21030, HLX50_08245, HLX50_04185, HLX50_19545, HLX50_09390, HLX50_21315, HLX50_02045